blankName (QuantitativeBiology/ai-hackathon-humangem): Fatty acid biosynthesis
Organism: Homo sapiens
75 reactions and 27 genes.

reaction | equation | compartment | EC | gene rule | PMID
MAR00709: palmitoyl-CoA hydrolase | H2O + palmitoyl-CoA → CoA + H+ + palmitate | peroxisome | 3.1.2.2, 3.1.2.22 | ACOT7 or ACOT2 or PPT1 or BAAT or ACOT4 or ACOT1 or ACOT6 or PPT2 or EGFL8 | 10092594, 6151837
MAR02172: dodecanoyl-[acyl-carrier-protein] hydrolase | dodecanoyl-[ACP] + H2O → [ACP] + H+ + lauric acid | cytosol | 3.1.2.14, 3.1.2.21 | OLAH or FASN | -
MAR02150: acetyl-CoA:[acyl-carrier-protein] S-acetyltransferase | [ACP] + acetyl-CoA → acetyl-[ACP] + CoA | cytosol | 2.3.1.85 | FASN | 11750882, 4452359, 6137188, 7567999, 7834997, 8962082
MAR02151: Malonyl-CoA:[acyl-carrier-protein] S-malonyltransferase | [ACP] + malonyl-CoA → CoA + malonyl-[ACP] | cytosol | 2.3.1.85, 2.3.1.39 | MCAT or FASN | 11750882, 12882974, 4452359, 6137188, 7567999, 7834997, 8962082
MAR02322: 3-Oxoacyl-Acp Synthase, Mitochondrial Polyunsaturated Fatty Acid Biosynthesis | H+ + hexadecanoyl-[ACP] + malonyl-[ACP] → [ACP] + CO2 + 3-Oxostearoyl-ACP | cytosol | 2.3.1.85 | OXSM | 11750882, 4452359, 6137188, 7567999, 7834997, 8962082
MAR02323: Fatty Acid Synthase Polyunsaturated Fatty Acid Biosynthesis | H+ + NADPH + 3-Oxostearoyl-ACP → NADP+ + 3-Hydroxystearoyl-ACP | cytosol | 2.3.1.85 | FASN | 11750882, 4452359, 6137188, 7567999, 7834997, 8962082
MAR02325: Fatty Acid Synthase Polyunsaturated Fatty Acid Biosynthesis | 3-Hydroxystearoyl-ACP → H2O + (2E)-Octadecenoyl-ACP | cytosol | 2.3.1.85 | FASN | 7567999
MAR02327: Fatty Acid Synthase Polyunsaturated Fatty Acid Biosynthesis | H+ + NADPH + (2E)-Octadecenoyl-ACP → NADP+ + Stearoyl-ACP | cytosol | 2.3.1.85 | FASN | 7567999
MAR02329: Oleoyl-Acp Hydrolase | H2O + Stearoyl-ACP → [ACP] + H+ + stearate | cytosol | 2.3.1.85 | OLAH | 7567999
MAR02177: tetradecanoyl-[acyl-carrier protein] hydrolase | H2O + tetradecanoyl-[ACP] → [ACP] + H+ + myristic acid | cytosol | 3.1.2.14, 2.3.1.85 | OLAH or FASN | -
MAR02182: hexadecanoyl-[acyl-carrier protein] hydrolase | H2O + hexadecanoyl-[ACP] → [ACP] + H+ + palmitate | cytosol | 3.1.2.14, 2.3.1.85 | OLAH or FASN | 7567999
MAR11305: Fas180 | 3 H+ + malonyl-CoA + 2 NADPH + palmitate → CO2 + CoA + H2O + 2 NADP+ + stearate | cytosol | 2.7.1.91 | - | 22041191
MAR02248 | H2O + tridecanoyl-[ACP] → [ACP] + H+ + tridecylic acid | cytosol | 3.1.2.14, 2.3.1.85 | OLAH or FASN | -
MAR02253 | H2O + pentadecanoyl-[ACP] → [ACP] + H+ + pentadecylic acid | cytosol | 3.1.2.14, 2.3.1.85 | OLAH or FASN | -
MAR02258 | H2O + heptadecanoyl-[ACP] → [ACP] + H+ + margaric acid | cytosol | 3.1.2.14, 2.3.1.85 | OLAH or FASN | -
MAR00145: Fatty Acyl Coenzyme A Desaturase (N-C18:2CoA -> N-C18:3CoA) | H+ + linolenoyl-CoA + NADH + O2 → (6Z,9Z,12Z,15Z)-octadecatetraenoyl-CoA + 2 H2O + NAD+ | cytosol | 1.14.19.1 | FADS2 | -
MAR00745: Fatty-Acyl Coenzyme A Elongation (N-C20:4CoA) | (6Z,9Z,12Z,15Z)-octadecatetraenoyl-CoA + 5 H+ + malonyl-CoA + 4 NADPH + O2 → (8Z,11Z,14Z,17Z)-eicosatetraenoyl-CoA + CO2 + CoA + 3 H2O + 4 NADP+ | cytosol | 2.3.1.86 | ELOVL5 or ELOVL4 or ELOVL6 or ELOVL2 | 11138005, 15189125
MAR00186: Fatty Acyl Coenzyme A Desaturase (N-C20:4CoA -> N-C20:5CoA) | (8Z,11Z,14Z,17Z)-eicosatetraenoyl-CoA + H+ + NADH + O2 → (5Z,8Z,11Z,14Z,17Z)-eicosapentaenoyl-CoA + 2 H2O + NAD+ | cytosol | 1.14.19.1 | FADS1 | -
MAR00749: Fatty-Acyl Coenzyme A Elongation (N-C20:5CoA) | (5Z,8Z,11Z,14Z,17Z)-eicosapentaenoyl-CoA + 5 H+ + malonyl-CoA + 4 NADPH + O2 → (7Z,10Z,13Z,16Z,19Z)-docosapentaenoyl-CoA + CO2 + CoA + 3 H2O + 4 NADP+ | cytosol | 2.3.1.86 | ELOVL5 or ELOVL4 or ELOVL6 or ELOVL2 | 11138005, 15189125
MAR00152: Fatty Acyl Coenzyme A Desaturase (N-C18:2CoA -> N-C18:3CoA) | H+ + linoleoyl-CoA + NADH + O2 → gamma-linolenoyl-CoA + 2 H2O + NAD+ | cytosol | 1.14.99.25 | FADS2 or FADS1 | -
MAR00743: Fatty-Acyl Coenzyme A Elongation (N-C18:3CoA) | gamma-linolenoyl-CoA + 5 H+ + malonyl-CoA + 4 NADPH + O2 → CO2 + CoA + dihomo-gamma-linolenoyl-CoA + 3 H2O + 4 NADP+ | cytosol | 2.3.1.86 | ELOVL5 or ELOVL4 or ELOVL6 or ELOVL2 | 11138005, 15189125
MAR00181: Fatty Acyl Coenzyme A Desaturase (N-C20:3CoA -> N-C20:4CoA) | dihomo-gamma-linolenoyl-CoA + H+ + NADH + O2 → arachidonyl-CoA + 2 H2O + NAD+ | cytosol | 1.14.19.1 | FADS1 | -
MAR00747: Fatty-Acyl Coenzyme A Elongation (N-C20:4CoA) | arachidonyl-CoA + 5 H+ + malonyl-CoA + 4 NADPH + O2 → (7Z,10Z,13Z,16Z)-docosatetraenoyl-CoA + CO2 + CoA + 3 H2O + 4 NADP+ | cytosol | 2.3.1.86 | ELOVL5 or ELOVL4 or ELOVL6 or ELOVL2 | 11138005, 15189125
MAR00205: Fatty Acyl Coenzyme A Desaturase (N-C22:4CoA -> N-C22:5CoA) | H+ + NADH + O2 + (7Z,10Z,13Z,16Z)-docosatetraenoyl-CoA → (4Z,7Z,10Z,13Z,16Z)-docosapentaenoyl-CoA + 2 H2O + NAD+ | peroxisome | 1.14.19.1 | - | -
MAR00218: Fatty Acyl Coenzyme A Desaturase (N-C22:5CoA -> N-C22:6CoA) | H+ + NADH + O2 + (7Z,10Z,13Z,16Z,19Z)-docosapentaenoyl-CoA → (4Z,7Z,10Z,13Z,16Z,19Z)-docosahexaenoyl-CoA + 2 H2O + NAD+ | peroxisome | 1.14.19.1 | - | -
MAR01036: Fatty Acyl Coenzyme A Synthase (N-C8:0CoA), Lumped Reaction | acetyl-CoA + 9 H+ + 3 malonyl-CoA + 6 NADPH → 3 CO2 + 3 CoA + 3 H2O + 6 NADP+ + octanoyl-CoA | cytosol | 2.3.1.86 | FASN | 11756679, 15507492, 2669958
MAR01012: Fatty Acyl Coenzyme A Synthase (N-C10:0CoA) | 3 H+ + malonyl-CoA + 2 NADPH + octanoyl-CoA → CO2 + CoA + decanoyl-CoA + H2O + 2 NADP+ | cytosol | 2.3.1.86 | - | 11756679, 15507492, 2669958
MAR01019: Fatty-Acyl Coenzyme A Synthase (N-C12:0CoA) | decanoyl-CoA + 3 H+ + malonyl-CoA + 2 NADPH → CO2 + CoA + H2O + lauroyl-CoA + 2 NADP+ | cytosol | 2.3.1.86 | - | 11756679, 15507492
MAR01024: Fatty-Acyl Coenzyme A Synthase (N-C14:0CoA) | 3 H+ + lauroyl-CoA + malonyl-CoA + 2 NADPH → CO2 + CoA + H2O + myristoyl-CoA + 2 NADP+ | cytosol | 2.3.1.86 | - | 11756679, 15507492, 2669958
MAR01031: Fatty-Acyl Coenzyme A Synthase (N-C16:0CoA) | 3 H+ + malonyl-CoA + myristoyl-CoA + 2 NADPH → CO2 + CoA + H2O + 2 NADP+ + palmitoyl-CoA | cytosol | 2.3.1.86 | - | 11756679, 15507492, 2669958
MAR00144: Palmitoyl Coenzyme A Desaturase (N-C16:0CoA -> N-C16:1CoA) | H+ + NADH + O2 + palmitoyl-CoA → 2 H2O + NAD+ + palmitoleoyl-CoA | cytosol | 1.14.19.1 | SCD | 14967823
MAR03618 | H+ + malonyl-CoA + palmitoleoyl-CoA → CO2 + CoA + 3-Oxo-Cis-9-Octadecenoyl Coenzyme A | cytosol | 2.3.1.16 | ELOVL5 or ELOVL4 or ELOVL6 or ELOVL2 | 10970790
MAR03620 | H+ + NADPH + 3-Oxo-Cis-9-Octadecenoyl Coenzyme A ⇌ NADP+ + 3(S)-Hydroxy-Cis-9-Octadecenoyl Coenzyme A | cytosol | 2.3.1.16 | - | 10970790
MAR03623 | 3(S)-Hydroxy-Cis-9-Octadecenoyl Coenzyme A ⇌ H2O + Trans,Cis-2,9-Octadecadienoyl Coenzyme A | cytosol | 4.2.1.17 | - | 10970790, 11567032, 2114179
MAR03745 | H+ + NADPH + Trans,Cis-2,9-Octadecadienoyl Coenzyme A ⇌ NADP+ + oleoyl-CoA | cytosol | 5.1.99.4 | - | 10970790
MAR00149: Fatty Acyl Coenzyme A Desaturase (N-C18:1CoA -> N-C18:2CoA) | H+ + NADH + O2 + oleoyl-CoA → (6Z,9Z)-octadecadienoyl-CoA + 2 H2O + NAD+ | cytosol | 1.14.99.25 | FADS2 | -
MAR01032: Fatty-Acyl Coenzyme A Synthase (N-C18:0CoA) | 3 H+ + malonyl-CoA + 2 NADPH + palmitoyl-CoA → CO2 + CoA + H2O + 2 NADP+ + stearoyl-CoA | cytosol | 2.3.1.86 | - | 11756679, 15507492, 2669958
MAR00146: Stearoyl Coenzyme A Desaturase (N-C18:0CoA -> N-C18:1CoA) | H+ + NADH + O2 + stearoyl-CoA → 2 H2O + NAD+ + oleoyl-CoA | cytosol | 1.14.19.1 | SCD | 14967823
MAR00147: Stearoyl Coenzyme A Desaturase (N-C18:0CoA -> N-C18:1CoA) | H+ + NADH + O2 + stearoyl-CoA → 2 H2O + NAD+ + 11-Octadecenoyl Coenzyme A | cytosol | 1.14.19.1 | SCD | 14967823
MAR00150: Fatty Acyl Coenzyme A Desaturase (N-C18:1CoA -> N-C18:2CoA) | H+ + NADH + O2 + 11-Octadecenoyl Coenzyme A → (6Z,9Z)-octadecadienoyl-CoA + 2 H2O + NAD+ | cytosol | 1.14.19.1 | FADS2 | -
MAR00148: Stearoyl Coenzyme A Desaturase (N-C18:0CoA -> N-C18:1CoA) | H+ + NADH + O2 + stearoyl-CoA → (2E)-octadecenoyl-CoA + 2 H2O + NAD+ | cytosol | 1.14.19.1 | SCD | 14967823
MAR00151: Fatty Acyl Coenzyme A Desaturase (N-C18:1CoA -> N-C18:2CoA) | (2E)-octadecenoyl-CoA + H+ + NADH + O2 → (6Z,9Z)-octadecadienoyl-CoA + 2 H2O + NAD+ | cytosol | 1.14.99.25 | FADS2 | -
MAR09938: Desaturation of Myristic Acid to 9-Tetradecenoic Acid | H+ + myristoyl-CoA + NADH + O2 → 2 H2O + NAD+ + Tetradecenoyl Coenzyme A (N-C14:1) | cytosol | 1.14.19.1 | FADS2 | -
MAR01471: B-Ketoacyl Synthetase (Palmitate, N-C16:0) | acetyl-CoA + 20 H+ + 7 malonyl-CoA + 14 NADPH → 7 CO2 + 8 CoA + 6 H2O + 14 NADP+ + palmitate | cytosol | 2.3.1.85 | - | 11756679, 15507492, 2669958
MAR02487: Palmitoyl Coenzyme A Hydrolase | H2O + stearoyl-CoA ⇌ CoA + H+ + stearate | mitochondria | 3.1.2.2 | ACOT7 or ACOT2 or THEM5 | 10092594, 10578051, 16103133, 16940157, 9153233
MAR02488: Palmitoyl Coenzyme A Hydrolase | H2O + stearoyl-CoA ⇌ CoA + H+ + stearate | peroxisome | 3.1.2.2 | ACOT8 or BAAT or ACOT4 | 10092594, 10578051, 16103133, 16940157, 9153233
MAR02494 | H+ + malonyl-CoA + eicosanoyl-CoA → CO2 + CoA + 3-oxodocosanoyl-CoA | extracellular | - | LOXL2 | 10479480
MAR02496 | H+ + NADPH + (2E)-docosenoyl-CoA ⇌ NADP+ + docosanoyl-CoA | nucleus | - | CINP | 10479480
MAR02498 | H+ + docosanoyl-CoA + malonyl-CoA → CoA + CO2 + 3-oxotetracosanoyl-CoA | nucleus | - | HIRIP3 | 10479480
MAR02500: Palmitoyl Coenzyme A Hydrolase | eicosanoyl-CoA + H2O ⇌ CoA + H+ + eicosanoate | mitochondria | 3.1.2.2 | ACOT7 or ACOT2 | 10092594, 10578051, 16103133, 16940157, 9153233
MAR02502: Palmitoyl Coenzyme A Hydrolase | eicosanoyl-CoA + H2O ⇌ CoA + H+ + eicosanoate | peroxisome | 3.1.2.2 | ACOT8 or BAAT or ACOT4 | 10092594, 10578051, 16103133, 16940157, 9153233
MAR02504: Palmitoyl Coenzyme A Hydrolase | docosanoyl-CoA + H2O ⇌ CoA + H+ + behenic acid | mitochondria | 3.1.2.2 | ACOT7 or ACOT2 | 10092594, 10578051, 16103133, 16940157, 9153233
MAR02506: Palmitoyl Coenzyme A Hydrolase | docosanoyl-CoA + H2O ⇌ CoA + H+ + behenic acid | peroxisome | 3.1.2.2 | ACOT8 or BAAT or ACOT4 | 10092594, 10578051, 16103133, 16940157, 9153233
MAR02507: Palmitoyl Coenzyme A Hydrolase | H2O + tetracosanoyl-CoA ⇌ CoA + H+ + lignocerate | mitochondria | 3.1.2.2 | ACOT7 or ACOT2 | 10092594, 10578051, 16103133, 16940157, 9153233
MAR02508: Palmitoyl Coenzyme A Hydrolase | H2O + tetracosanoyl-CoA ⇌ CoA + H+ + lignocerate | peroxisome | 3.1.2.2 | ACOT8 or BAAT or ACOT4 | 10092594, 10578051, 16103133, 16940157, 9153233
MAR02519 | H+ + malonyl-CoA + palmitoyl-CoA → CO2 + CoA + 3-oxooctadecanoyl-CoA | endoplasmic reticulum | 2.3.1.199 | ELOVL5 or ELOVL1 or ELOVL6 or ELOVL2 | 10479480
MAR02521 | H+ + NADPH + 3-oxooctadecanoyl-CoA ⇌ NADP+ + 3-hydroxyoctadecanoyl-CoA | endoplasmic reticulum | 2.7.4.9 | ELOVL1 | 10479480
MAR02523 | 3-hydroxyoctadecanoyl-CoA ⇌ H2O + (2E)-octadecenoyl-CoA | nucleus | 2.7.4.9 | HIRIP3 | 10479480
MAR02525 | H+ + NADPH + (2E)-octadecenoyl-CoA ⇌ NADP+ + stearoyl-CoA | nucleus | 2.7.4.6 | ANAPC11 | 10479480
MAR03619 | H+ + malonyl-CoA + palmitoleoyl-CoA → CO2 + CoA + 3-Oxo-Cis-9-Octadecenoyl Coenzyme A | endoplasmic reticulum | 2.3.1.16 | ELOVL5 or ELOVL1 or ELOVL6 or ELOVL2 | 10970790
MAR03621 | H+ + NADPH + 3-Oxo-Cis-9-Octadecenoyl Coenzyme A ⇌ NADP+ + 3(S)-Hydroxy-Cis-9-Octadecenoyl Coenzyme A | endoplasmic reticulum | 4.2.1.17 | ELOVL1 | 10970790
MAR03624 | 3(S)-Hydroxy-Cis-9-Octadecenoyl Coenzyme A ⇌ H2O + Trans,Cis-2,9-Octadecadienoyl Coenzyme A | endoplasmic reticulum | 4.2.1.17 | ELOVL1 | 10970790, 11567032, 2114179
MAR03749 | H+ + NADPH + Trans,Cis-2,9-Octadecadienoyl Coenzyme A ⇌ NADP+ + oleoyl-CoA | endoplasmic reticulum | - | ELOVL1 | 10970790
MAR03604 | H+ + malonyl-CoA + oleoyl-CoA → CO2 + CoA + 3-oxo-11-cis-eicosenoyl-CoA | endoplasmic reticulum | - | ELOVL5 or ELOVL1 or ELOVL6 or ELOVL2 | 10970790
MAR03607 | H+ + NADPH + 3-oxo-11-cis-eicosenoyl-CoA ⇌ NADP+ + 3(S)-hydroxy-11-cis-eicosenoyl-CoA | endoplasmic reticulum | - | ELOVL1 | 10970790
MAR03608 | 3(S)-hydroxy-11-cis-eicosenoyl-CoA ⇌ H2O + trans,cis-2,11-eicosadienoyl-CoA | endoplasmic reticulum | - | ELOVL1 | 10970790
MAR03609 | H+ + NADPH + trans,cis-2,11-eicosadienoyl-CoA ⇌ (11Z)-eicosenoyl-CoA + NADP+ | endoplasmic reticulum | - | ELOVL1 | 10970790
MAR03605 | (11Z)-eicosenoyl-CoA + H+ + malonyl-CoA → CO2 + CoA + 3-oxo-13cis-docosenoyl-CoA | endoplasmic reticulum | - | ELOVL5 or ELOVL1 or ELOVL6 or ELOVL2 | 10970790
MAR03610 | H+ + NADPH + 3-oxo-13cis-docosenoyl-CoA ⇌ NADP+ + 3(S)-hydroxy-13-cis-docosenoyl-CoA | endoplasmic reticulum | - | ELOVL1 | 10970790
MAR03611 | 3(S)-hydroxy-13-cis-docosenoyl-CoA ⇌ H2O + trans,cis-2,13-docosadienoyl-CoA | endoplasmic reticulum | - | ELOVL1 | 10970790
MAR03612 | H+ + NADPH + trans,cis-2,13-docosadienoyl-CoA ⇌ (13Z)-docosenoyl-CoA + NADP+ | endoplasmic reticulum | - | ELOVL1 | 10970790
MAR03606 | (13Z)-docosenoyl-CoA + H+ + malonyl-CoA → CO2 + CoA + 3-oxo-cis-15-tetracosaenoyl-CoA | endoplasmic reticulum | - | ELOVL5 or ELOVL1 or ELOVL6 or ELOVL2 | 10970790
MAR03615 | H+ + NADPH + 3-oxo-cis-15-tetracosaenoyl-CoA ⇌ NADP+ + 3(S)-hydroxy-cis-15-tetracosaenoyl-CoA | endoplasmic reticulum | 1.1.1.35 | ELOVL1 | 10970790
MAR03616 | 3(S)-hydroxy-cis-15-tetracosaenoyl-CoA ⇌ H2O + trans,cis-2,15-tetracosadienoyl-CoA | endoplasmic reticulum | 1.1.1.35 | ELOVL1 | 10970790
MAR03617 | H+ + NADPH + trans,cis-2,15-tetracosadienoyl-CoA ⇌ (15Z)-tetracosenoyl-CoA + NADP+ | endoplasmic reticulum | - | ELOVL1 | 10970790

Genes: ACOT7, ACOT2, PPT1, BAAT, ACOT4, ACOT1, ACOT6, PPT2, EGFL8, FASN, MCAT, OLAH, SCD, FADS2, FADS1, ELOVL5, ELOVL4, ELOVL6, ELOVL2, OXSM, THEM5, ACOT8, LOXL2, CINP, HIRIP3, ELOVL1, ANAPC11